Lysine metabolism in Erysipelotrichaceae nov ERR2230080
Subsystem of AGORA2 Erysipelotrichaceae nov ERR2230080, a genome-scale metabolic model of Erysipelotrichaceae nov ERR2230080, version 2.01. It holds 5 reactions and 4 genes.

- H2O + N6-Acetyl-LL-2,6-diaminoheptanedioate ⇌ LL-2,6-Diaminoheptanedioate + Acetate in the cytosol. N-acetyl-L,L-diaminopimelate deacetylase (EC 3.5.1.47), encoded by ERR2230080.contigs.RAST.CDS.1193.
- LL-2,6-Diaminoheptanedioate ⇌ meso-2,6-Diaminoheptanedioate in the cytosol. diaminopimelate epimerase (EC 5.1.1.7), encoded by ERR2230080.contigs.RAST.CDS.1195.
- meso-2,6-Diaminoheptanedioate + H+ → CO2 + L-lysine in the cytosol. diaminopimelate decarboxylase (EC 4.1.1.20), encoded by ERR2230080.contigs.RAST.CDS.1505.
- H+ + L-lysine → 1,5-Diaminopentane + CO2 in the cytosol. lysine decarboxylase (EC 4.1.1.18), encoded by ERR2230080.contigs.RAST.CDS.2086.
- L-2-Amino-6-oxopimelate → H2O + H+ + 2,3,4,5-Tetrahydrodipicolinate in the cytosol. L-2-Amino-6-oxopimelate conversion to 2,3,4,5-Tetrahydrodipicolinate (spontaneous), no gene assigned.

Genes: ERR2230080.contigs.RAST.CDS.1193, ERR2230080.contigs.RAST.CDS.1505, ERR2230080.contigs.RAST.CDS.1195, ERR2230080.contigs.RAST.CDS.2086